Vitamin B2 metabolism in Escherichia coli 97 0264
Subsystem of AGORA2 Escherichia coli 97 0264, a genome-scale metabolic model of Escherichia coli 97 0264, version 2.01. It holds 14 reactions and 17 genes.

1. 3,4-Dihydroxy-2-butanone-4-phosphate synthase, EC 4.1.99.12
   D-ribulose 5-phosphate(2-) => 3,4-dihydroxy-2-butanone 4-phosphate + Formate + H+  (cytosol)
   Genes: 869676.4.1531_6.peg
   MetaNetX MNXR26412

2. riboflavin synthase, EC 2.5.1.9
   4-(1-D-Ribitylamino)-5-aminouracil + 3,4-dihydroxy-2-butanone 4-phosphate => 6,7-Dimethyl-8-(1-D-ribityl)lumazine + 2 H2O + phosphate  (cytosol)
   Genes: 869676.4.3935_8.peg
   MetaNetX MNXR82301

3. riboflavin synthase, EC 2.5.1.9
   2 6,7-Dimethyl-8-(1-D-ribityl)lumazine => 4-(1-D-Ribitylamino)-5-aminouracil + Riboflavin  (cytosol)
   Genes: 869676.4.3274_10.peg
   MetaNetX MNXR84099

4. Riboflavin Kinase, EC 2.7.1.26
   ATP + Riboflavin => ADP + FMN + H+  (cytosol)
   Genes: 869676.4.4332_19_17.peg
   KEGG R00549; MetaNetX MNXR103429

5. FMN Adenylyltransferase, EC 2.7.7.2
   ATP + FMN + H+ => FAD + Diphosphate  (cytosol)
   Genes: 869676.4.4332_19_17.peg
   Rhea 17240; KEGG R00161; MetaNetX MNXR95501

6. FMN reductase, EC 1.5.1.29
   FMN + H+ + NADH => Reduced FMN + NAD+  (cytosol)
   Genes: WP_001028095.1 or EC970264_RS09070
   MetaNetX MNXR69003

7. diaminohydroxyphosphoribosylaminopryrimidine deaminase (25drapp), EC 3.5.4.26
   2,5-Diamino-6-(ribosylamino)-4-(3H)-pyrimidinone 5-phosphate + H2O + H+ => 5-Amino-6-(5-phosphoribosylamino)uracil + Ammonium  (cytosol)
   Genes: 869676.4.3936_2_5.peg

8. 5-amino-6-(5-phosphoribosylamino)uracil reductase, EC 1.1.1.193
   5-Amino-6-(5-phosphoribosylamino)uracil + H+ + NADPH => 5-Amino-6-(5-phosphoribitylamino)uracil + NADP+  (cytosol)
   Genes: 869676.4.3936_2_5.peg
   MetaNetX MNXR745

9. pyrimidine phosphatase, EC 3.1.3.-
   5-Amino-6-(5-phosphoribitylamino)uracil + H2O => 4-(1-D-Ribitylamino)-5-aminouracil + phosphate  (cytosol)
   MetaNetX MNXR4352

10. Ferroxidase, EC 1.16.3.1
   4 Fe2+ + 4 H+ + O2 => 4 Fe3+ + 2 H2O  (cytosol)
   Genes: EC970264_RS09935
   MetaNetX MNXR2250

11. GTP cyclohydrolase II, EC 3.5.4.25
   GTP + 3 H2O => 2,5-Diamino-6-hydroxy-4-(5-phosphoribosylamino)-pyrimidine + Formate + 2 H+ + Diphosphate  (cytosol)
   Genes: 869676.4.3623.peg
   MetaNetX MNXR2835

12. diaminohydroxyphosphoribosylaminopyrimidine deaminase, EC 3.5.4.26
   2,5-Diamino-6-hydroxy-4-(5-phosphoribosylamino)-pyrimidine + H2O + H+ => 5-Amino-6-(5-phosphoribosylamino)uracil + Ammonium  (cytosol)
   Genes: (EC970264_RS22650 and EC970264_RS22650) or (EC970264_RS20405 or WP_001367634.1)
   MetaNetX MNXR82287

13. GTP diphosphokinase, EC 2.7.6.5
   ATP + GTP => AMP + Guanosine 3-diphosphate 5-triphosphate + H+  (cytosol)
   Genes: EC970264_RS20960 or EC970264_RS15865 or WP_000226815.1
   MetaNetX MNXR69192

14. 5-Nucleotidase (dTMP), EC 3.1.3.35, 3.1.3.5, 3.1.3.89
   H2O + NMN => phosphate + N-Ribosylnicotinamide  (cytosol)
   Genes: EC970264_RS22300 or EC970264_RS13545
   MetaNetX MNXR15016

Genes: 869676.4.3936_2_5.peg, 869676.4.1531_6.peg, EC970264_RS22650, EC970264_RS20405, WP_001367634.1, EC970264_RS09935, 869676.4.4332_19_17.peg, WP_001028095.1, EC970264_RS09070, 869676.4.3623.peg, EC970264_RS20960, EC970264_RS15865, WP_000226815.1, EC970264_RS22300, EC970264_RS13545, 869676.4.3935_8.peg, 869676.4.3274_10.peg